Generated by homology with MetaCyc database (JunGeng/Microbiota-D3): nicotine biosynthesis
Organism: Bacteroides ovatus
3 reactions and 3 genes.

- L-aspartate + oxygen -> hydrogen peroxide + 2-iminosuccinate + H+ in the system. L-aspartate oxidase (EC 1.4.3.16), encoded by nadB [WP_004298834.1]. Rhea 25877; KEGG R00481, R00357.
- glycerone phosphate + 2-iminosuccinate -> phosphate + quinolinate + 2 H2O in the system. quinolinate synthase (EC 2.5.1.72), encoded by nadA [WP_004298721.1]. Rhea 25889; KEGG R04292.
- 2 H+ + 5-phospho-alpha-D-ribose 1-diphosphate + quinolinate -> CO2 + beta-nicotinate D-ribonucleotide + diphosphate in the system. quinolinate phosphoribosyl transferase (decarboxylating);quinolinate phosphoribosyltransferase (decarboxylating);nicotinate-nucleotide pyrophosphorylase (EC 2.4.2.19), encoded by nadC [WP_004300759.1]. Rhea 12735; KEGG R03348.

Genes: nadB, nadC, nadA